One subsystem of Path2Models BMID000000141992, a genome-scale metabolic model of Mycoplasma hyorhinis GDL-1: 1 reaction and 1 gene.
The model assigns no subsystems; reactions are grouped by the KEGG pathway of their KEGG reaction, so a group may be only a fragment of its pathway. Arrows are two-way because the pipeline did not curate directions.

reaction | equation | compartment | EC | gene rule | PMID
ATP:D-glucose 6-phosphotransferase | H(+) + beta-D-glucose 6-phosphate(2-) + ADP <-> ATP + D-glucopyranose | intracellular | 2.7.1.1, 2.7.1.2 | MYM_0174 | -

Subsystem: Butirosin and neomycin biosynthesis